Citric acid cycle in Enterococcus faecium E2071
Subsystem of AGORA2 Enterococcus faecium E2071, a genome-scale metabolic model of Enterococcus faecium E2071, version 2.01. It holds 7 reactions and 6 genes.

reaction | equation | compartment | EC | gene rule | PMID
Malate Dehydrogenase | L-malate + NAD+ <-> H+ + NADH + Oxaloacetate | cytosol | 1.1.1.299, 1.1.1.37 | 1138918.3.1284_38.peg or 1138918.3.2415_38.peg | -
phosphoenolpyruvate carboxykinase | ATP + Oxaloacetate <-> ADP + CO2 + Phosphoenolpyruvate | cytosol | 4.1.1.49 | OKC_RS05990 | -
malic enzyme (NAD) | L-malate + NAD+ -> CO2 + NADH + Pyruvate | cytosol | 1.1.1.38 | OKC_RS06880 | -
fumarate reductase | Fumarate + Menaquinol 8 -> Menaquinone 8 + Succinate | cytosol | 1.3.99.1 | 1138918.3.188_22.peg | -
succinate dehydrogenase | FAD + Succinate <-> FADH2 + Fumarate | cytosol | 1.3.5.2 | OKC_RS06720 | -
fumarate reductase | 2-Demethylmenaquinol 8 + Fumarate -> 2-Demethylmenaquinone 8 + Succinate | cytosol | 1.3.99.1 | 1138918.3.188_22.peg | -
fumarate reductase | Fumarate + Ubiquinol-8 -> Ubiquinone-8 + Succinate | cytosol | 1.3.99.1 | - | -